Pathway: Fluorobenzoate degradation - Prochlorococcus marinus MIT 9312
KEGG pathway pmi00364
Organism: Prochlorococcus marinus MIT 9312 (Prokaryotes > Bacteria > Cyanobacteriota > Prochlorococcus)
The steps and any description are KEGG's general ones. This genome's genes are matched to them by orthology.
Class: Metabolism > Xenobiotics biodegradation and metabolism

[Reactions]
* 5-Fluoromuconolactone => 2-Maleylacetate. 5-Fluoromuconolactone + H2O <=> 2-Maleylacetate + Hydrofluoric acid (R08120, EC 3.1.1.45). Catalysed by carboxymethylenebutenolidase: PMT9312_1497.
* 4-Fluoromuconolactone => 2-Maleylacetate. 4-Fluoromuconolactone + H2O <=> 2-Maleylacetate + Hydrofluoric acid (R08121, EC 3.1.1.45). Catalysed by carboxymethylenebutenolidase: PMT9312_1497.
